Aminosugar metabolism in Escherichia coli KTE37
Subsystem of AGORA2 Escherichia coli KTE37, a genome-scale metabolic model of Escherichia coli KTE37, version 2.01. It holds 20 reactions and 36 genes.

reaction | equation | compartment | EC | gene rule | PMID
UDPglucosamine 4-epimerase | UDP-glucosamine ⇌ UDP-galactosamine | cytosol | - | WP_001265443.1 or WG5_RS11630 | -
Hexokinase (D-Glucosamine:ATP) | ATP + D-Glucosamine → ADP + D-Glucosamine 6-phosphate + H+ | cytosol | 2.7.1.1, 2.7.1.8 | WG5_RS02355 or WP_001208157.1 | -
Glucosamine-6-Phosphate Deaminase | D-Glucosamine 6-phosphate + H2O → D-Fructose 6-phosphate + Ammonium | cytosol | 3.5.99.6 | WP_001237072.1 or WG5_RS12010 | -
Glutamine-Fructose-6-Phosphate Transaminase | D-Fructose 6-phosphate + L-glutamine → D-Glucosamine 6-phosphate + L-glutamate | cytosol | 2.6.1.16 | 1169354.3.4798.peg | -
Phosphoacetylglucosamine Mutase | N-acetyl-D-glucosamine 6-phosphate(2-) ⇌ N-Acetyl-D-glucosamine 1-phosphate | cytosol | 5.4.2.3 | WP_000816471.1 or WP_000090622.1 or WG5_RS25560 | -
UDP-N-Acetylglucosamine Diphosphorylase | N-Acetyl-D-glucosamine 1-phosphate + H+ + UTP → Diphosphate + UDP-N-acetyl-alpha-D-glucosamine(2-) | cytosol | 2.7.7.23 | 1169354.3.4799_5_4.peg | -
UDP-N-acetylglucosamine 2-epimerase | UDP-N-acetyl-alpha-D-glucosamine(2-) ⇌ UDP-N-acetyl-D-mannosamine | cytosol | 5.1.3.14 | WP_000866674.1 or WP_000735124.1 or WG5_RS18360 or WP_032142862.1 or WG5_RS05345 or WG5_RS22630 | -
UDP-N-acetyl-D-mannosamine oxidoreductase | H2O + 2 NAD+ + UDP-N-acetyl-D-mannosamine → 3 H+ + 2 NADH + UDP-N-acetyl-D-mannosaminouronate | cytosol | 1.1.1.336 | WG5_RS18355 or WP_000006610.1 | -
UDP-N-acetyl-D-glucosamine 2-epimerase (Hydrolysis) | H2O + UDP-N-acetyl-alpha-D-glucosamine(2-) ⇌ N-acetyl-D-mannosamine + H+ + UDP | cytosol | 3.2.1.183, 5.1.3.14, 5.1.3.7 | WP_000866674.1 or WP_000735124.1 or WP_032142862.1 or WG5_RS18360 or WG5_RS22630 or WG5_RS05345 | -
N-acetylneuraminate synthase | N-acetyl-D-mannosamine + H2O + Phosphoenolpyruvate → N-acetylneuraminate + phosphate | cytosol | 2.5.1.56, 4.1.3.19 | (WG5_RS22620 or WP_000066002.1) or WP_001001003.1 | -
N-Acetylneuraminate lyase | N-acetylneuraminate → N-acetyl-D-mannosamine + Pyruvate | cytosol | 4.1.3.3 | (WP_000224706.1 or WG5_RS21330) or (WP_000224706.1 or WG5_RS21330) | -
N-Acetyl-D-Mannosamine Kinase | N-acetyl-D-mannosamine + ATP → N-acetyl-D-mannosamine 6-phosphate(2-) + ADP + H+ | cytosol | 2.7.1.60 | WG5_RS21345 or WP_000208999.1 | -
N-Acetylneuraminate 9-Phosphate Pyruvate-Lyase (Pyruvate-Phosphorylating) | N-acetyl-D-mannosamine 6-phosphate(2-) + H2O + Phosphoenolpyruvate → N-Acetylneuraminate 9-phosphate + phosphate | cytosol | 2.5.1.57 | WP_001001003.1 | -
N-acetylmannosamine 6-phosphate epimerase | N-acetyl-D-mannosamine 6-phosphate(2-) ⇌ N-acetyl-D-glucosamine 6-phosphate(2-) | cytosol | 5.1.3.9 | WG5_RS21340 | -
N-Acetylglucosamine-6-Phosphate Deacetylase | N-acetyl-D-glucosamine 6-phosphate(2-) + H2O → Acetate + D-Glucosamine 6-phosphate | cytosol | 3.5.1.25 | WP_001361208.1 or WP_000271154.1 or WG5_RS12015 | -
N-Acetyl-D-mannosamine 6-phosphate hydrolase | N-acetyl-D-mannosamine + phosphate ⇌ N-acetyl-D-mannosamine 6-phosphate(2-) + H2O | cytosol | - | WP_001298457.1 | -
CMP Sialic Acid Synthase | N-acetylneuraminate + CTP → CMP-N-acetyl-beta-neuraminate(2-) + Diphosphate | cytosol | 2.7.7.43 | WG5_RS22625 | -
UDP-N-Acetylglucosamine 4-Epimerase | UDP-N-acetyl-alpha-D-glucosamine(2-) ⇌ UDP-N-acetyl-D-galactosamine(2-) | cytosol | 5.1.3.7 | WG5_RS11630 or (WG5_RS11630 or WP_001265443.1) | -
UDP-N-acetylglucosamine acyltransferase | (R)-3-Hydroxytetradecanoyl-[acyl-carrier protein] + UDP-N-acetyl-alpha-D-glucosamine(2-) ⇌ acyl carrier protein + UDP-3-O-(3-hydroxytetradecanoyl)-N-acetylglucosamine | cytosol | 2.3.1.129 | WG5_RS14485 or WP_000565966.1 | -
UDP-N-acetylglucosamine 1-carboxyvinyltransferase (EC 2.5.1.7) | Phosphoenolpyruvate + UDP-N-acetyl-alpha-D-glucosamine(2-) ⇌ phosphate + UDP-N-acetyl-3-O-(1-carboxyvinyl)-D-glucosamine | cytosol | 2.5.1.7 | WG5_RS21475 or WP_000357259.1 | -

Genes: WP_000816471.1, WP_000090622.1, WG5_RS25560, WP_001001003.1, WG5_RS22620, WP_000066002.1, WP_000224706.1, WG5_RS21330, WP_001361208.1, WP_000271154.1, WG5_RS12015, WG5_RS21340, WG5_RS21345, WP_000208999.1, WP_001298457.1, WG5_RS22625, WP_001265443.1, WG5_RS11630, WP_001237072.1, WG5_RS12010, 1169354.3.4798.peg, WG5_RS02355, WP_001208157.1, WG5_RS18355, WP_000006610.1, WP_000866674.1, WP_000735124.1, WG5_RS18360, WP_032142862.1, WG5_RS05345, WG5_RS22630, WG5_RS14485, WP_000565966.1, WG5_RS21475, WP_000357259.1, 1169354.3.4799_5_4.peg